Cardiolipin Biosynthesis CL(i-12:0/i-21:0/i-17:0/a-15:0) (SMP0054171, PW055079)

Organism: Homo sapiens
Category: Disease

Summary
Cardiolipin (CL) is an important component of the inner mitochondrial membrane where it constitutes about 20% of the total lipid composition. It is essential for the optimal function of numerous enzymes that are involved in mitochondrial energy metabolism. (Wikipedia) Cardiolipin biosynthesis occurs mainly in the mitochondria, but there also exists an alternative synthesis route for CDP-diacylglycerol that takes place in the endoplasmic reticulum. This second route may supplement this pathway. All membrane-localized enzymes are coloured dark green in the image. First, dihydroxyacetone phosphate (or glycerone phosphate) from glycolysis is used by the cytosolic enzyme glycerol-3-phosphate dehydrogenase [NAD(+)] to synthesize sn-glycerol 3-phosphate. Second, the mitochondrial outer membrane enzyme glycerol-3-phosphate acyltransferase esterifies an acyl-group to the sn-1 position of sn-glycerol 3-phosphate to form 1-acyl-sn-glycerol 3-phosphate (lysophosphatidic acid or LPA). Third, the enzyme 1-acyl-sn-glycerol-3-phosphate acyltransferase converts LPA into phosphatidic acid (PA or 1,2-diacyl-sn-glycerol 3-phosphate) by esterifying an acyl-group to the sn-2 position of the glycerol backbone. PA is then transferred to the inner mitochondrial membrane to continue cardiolipin synthesis. Fourth, magnesium-dependent phosphatidate cytidylyltransferase catalyzes the conversion of PA into CDP-diacylglycerol. Fifth, CDP-diacylglycerol--glycerol-3-phosphate 3-phosphatidyltransferase synthesizes phosphatidylglycerophosphate (PGP). Sixth, phosphatidylglycerophosphatase and protein-tyrosine phosphatase dephosphorylates PGP to form phosphatidylglycerol (PG). Last, cardiolipin synthase catalyzes the synthesis of cardiolipin by transferring a phosphatidyl group from a second CDP-diacylglycerol to PG. It requires a divalent metal cation cofactor. Newly synthesized cardiolipins undergo remodeling, a process carried out by the enzyme tafazzin. A mutated tafazzin gene disrupts this post-synthetic remodeling and causes Barth syndrome (BTHS), an X-linked human disease (PMID: 16973164). BTHS patients seem to lack acyl specificity and consequently, many potential cardiolipin species can exist (PMID: 16226238).

Proteins
Phosphatidate cytidylyltransferase 2 (CDS2, O95674); Cardiolipin synthase (CRLS1, Q9UJA2); CDP-diacylglycerol--glycerol-3-phosphate 3-phosphatidyltransferase, mitochondrial (PGS1, Q32NB8); Glycerol-3-phosphate acyltransferase 1, mitochondrial (GPAM, Q9HCL2); Glycerol-3-phosphate dehydrogenase [NAD(+)], cytoplasmic (GPD1, P21695); Phosphatidylglycerophosphatase and protein-tyrosine phosphatase 1 (PTPMT1, Q8WUK0); 1-acyl-sn-glycerol-3-phosphate acyltransferase epsilon (AGPAT5, Q9NUQ2)

Metabolites
CDP-DG(i-12:0/i-21:0); CDP-DG(i-17:0/a-15:0); CL(i-12:0/i-21:0/i-17:0/a-15:0); Coenzyme A; Cytidine monophosphate; Cytidine triphosphate; Dihydroxyacetone phosphate; Glycerol 3-phosphate; Hydrogen Ion; Isododecanoyl-CoA; Isoheneicosanoyl-CoA; LPA(i-12:0/0:0); NAD; NADH; PA(i-12:0/i-21:0); PG(i-12:0/i-21:0); PGP(i-12:0/i-21:0); Phosphate; Pyrophosphate; Water

Steps
1. NADH + Dihydroxyacetone phosphate + Hydrogen Ion => NAD + Glycerol 3-phosphate; catalysed by Glycerol-3-phosphate dehydrogenase [NAD(+)], cytoplasmic (GPD1)
2. Isododecanoyl-CoA + Glycerol 3-phosphate => Coenzyme A + LPA(i-12:0/0:0); catalysed by Glycerol-3-phosphate acyltransferase 1, mitochondrial (GPAM)
3. LPA(i-12:0/0:0) + Isoheneicosanoyl-CoA => Coenzyme A + PA(i-12:0/i-21:0); catalysed by 1-acyl-sn-glycerol-3-phosphate acyltransferase epsilon (AGPAT5)
4. Cytidine triphosphate + PA(i-12:0/i-21:0) => CDP-DG(i-12:0/i-21:0) + Pyrophosphate; catalysed by Phosphatidate cytidylyltransferase 2 (CDS2); EC 2.7.7.41
5. CDP-DG(i-12:0/i-21:0) + Glycerol 3-phosphate => Cytidine monophosphate + PGP(i-12:0/i-21:0); catalysed by CDP-diacylglycerol--glycerol-3-phosphate 3-phosphatidyltransferase, mitochondrial (PGS1); EC 2.7.8.5
6. Water + PGP(i-12:0/i-21:0) => Phosphate + PG(i-12:0/i-21:0); catalysed by Phosphatidylglycerophosphatase and protein-tyrosine phosphatase 1 (PTPMT1)
7. CDP-DG(i-17:0/a-15:0) + PG(i-12:0/i-21:0) => CL(i-12:0/i-21:0/i-17:0/a-15:0) + Cytidine monophosphate; catalysed by Cardiolipin synthase (CRLS1)

Linked pathways
Glycolysis via Dihydroxyacetone phosphate

References
PMID 16678169, PMID 21173190, PMID 22409430, PMID 18238778, PMID 16460752, PMID 24549054, PMID 7772607, PMID 14702039, PMID 17974005